N-glycan degradation in Bifidobacterium longum subsp longum 1 6B
Subsystem of AGORA2 Bifidobacterium longum subsp longum 1 6B, a genome-scale metabolic model of Bifidobacterium longum subsp longum 1 6B, version 2.01. It holds 5 reactions and 15 genes.

- alpha-L-Fucoside + H2O <=> L-fucose + alcohol in the cytosol. alpha-L-fucoside fucohydrolase, encoded by WP_007055573.1 or HMPREF1313_RS01445 or HMPREF1313_RS10680 or HMPREF1313_RS08610 or HMPREF1313_RS04725.
- N-acetylneuraminate + GT1b <=> GQ1 + H2O in the cytosol. Acylneuraminyl hydrolase, encoded by WP_050544285.1 or HMPREF1313_RS00505.
- N-acetylneuraminate + D-galactosyl-N-acylsphingosine + H+ <=> N-Acetylneuraminyl-Galactosylceramide + H2O in the cytosol. Acylneuraminyl hydrolase, encoded by HMPREF1313_RS00505 or WP_050544285.1.
- ganglioside GM1 + H2O <=> N-Acetyl-D-galactosaminyl-1,4-beta-N-acetylneuraminyl-2,3-alpha-D- galactosyl-1,4-beta-D-glucosylceramide + D-Galactose in the cytosol. D-Galactosyl-N-acetyl-D-galactosaminyl-(N-acetylneuraminyl)-D- galactosyl-D-glucosylceramide galactohydrolase, encoded by HMPREF1313_RS07725 or HMPREF1313_RS11170 or WP_007055737.1 or WP_007055469.1 or WP_007056423.1 or HMPREF1313_RS01455 or HMPREF1313_RS05945.
- Galactosylglycerol + H2O <=> D-Galactose + Glycerol in the cytosol. Galactosylglycerol galactohydrolase, encoded by WP_007055166.1.

Genes: WP_007055573.1, HMPREF1313_RS01445, HMPREF1313_RS10680, HMPREF1313_RS08610, HMPREF1313_RS04725, WP_050544285.1, HMPREF1313_RS00505, HMPREF1313_RS07725, HMPREF1313_RS11170, WP_007055737.1, WP_007055469.1, WP_007056423.1, HMPREF1313_RS01455, HMPREF1313_RS05945, WP_007055166.1